# Cardiolipin Biosynthesis CL(i-12:0/i-14:0/i-19:0/a-21:0)[rac] (SMP0502424)

Organism: Mus musculus
Category: Metabolite Pathway / Metabolic

## Reactions among these elements
1. Dihydroxyacetone phosphate + NADH => Glycerol 3-phosphate + NAD; catalysed by Glycerol-3-phosphate dehydrogenase [NAD(+)], cytoplasmic (Gpd1)
2. Isododecanoyl-CoA + Glycerol 3-phosphate => Coenzyme A + LysoPA(i-12:0/0:0); catalysed by Glycerol-3-phosphate acyltransferase
3. LysoPA(i-12:0/0:0) + Isotetradecanoyl-CoA => PA(i-12:0/i-14:0) + Coenzyme A; catalysed by 1-Acyl-sn-glycerol-3-phosphate acyltransferase epsilon
4. Cytidine triphosphate + PA(i-12:0/i-14:0) => Pyrophosphate + CDP-DG(i-12:0/i-14:0); catalysed by Phosphatidate cytidylyltransferase 2
5. CDP-DG(i-12:0/i-14:0) + Glycerol 3-phosphate => PGP(i-12:0/i-14:0) + Cytidine monophosphate; catalysed by CDP-diacylglycerol--glycerol-3-phosphate 3-phosphatidyltransferase, mitochondrial

## Proteins
Glycerol-3-phosphate dehydrogenase [NAD(+)], cytoplasmic (Gpd1, P13707); Glycerol-3-phosphate dehydrogenase [NAD(+)], cytoplasmic (Gpd1, Q5DTS5); 1-Acyl-sn-glycerol-3-phosphate acyltransferase epsilon (Agpat5, Q9D1E8); 1-acyl-sn-glycerol-3-phosphate acyltransferase epsilon (Agpat5, Q8CGN6); Phosphatidate cytidylyltransferase 2 (Cds2, Q99L43); Phosphatidate cytidylyltransferase 2 (Cds2, Q6NSU1); CDP-diacylglycerol--glycerol-3-phosphate 3-phosphatidyltransferase, mitochondrial (Pgs1, Q8BHF7); CDP-diacylglycerol--glycerol-3-phosphate 3-phosphatidyltransferase, mitochondrial (Pgs1, Q8R4R7); Phosphatidylglycerophosphatase and protein-tyrosine phosphatase 1 (Ptpmt1, Q66GT5); Phosphatidylglycerophosphatase and protein-tyrosine phosphatase 1 (Ptpmt1, Q9D622); Glycerol-3-phosphate acyltransferase; Cardiolipin synthase

## Genes in the diagram
Gpam, Crls1

## Metabolites
CDP-DG(i-12:0/i-14:0); CDP-DG(i-19:0/a-21:0); Coenzyme A; Cytidine monophosphate; Cytidine triphosphate; Dihydroxyacetone phosphate; Glycerol 3-phosphate; Hydrogen Ion; Isododecanoyl-CoA; Isotetradecanoyl-CoA; LysoPA(i-12:0/0:0); NAD; NADH; PA(i-12:0/i-14:0); PG(16:0/16:0); PGP(i-12:0/i-14:0); Phosphate; Pyrophosphate; Water

## Summary
Cardiolipin (CL) is an important component of the inner mitochondrial membrane where it constitutes about 20% of the total lipid composition. It is essential for the optimal function of numerous enzymes that are involved in mitochondrial energy metabolism (Wikipedia). Cardiolipin biosynthesis occurs mainly in the mitochondria, but there also exists an alternative synthesis route for CDP-diacylglycerol that takes place in the endoplasmic reticulum. This second route may supplement this pathway. All membrane-localized enzymes are coloured dark green in the image. First, dihydroxyacetone phosphate (or glycerone phosphate) from glycolysis is used by the cytosolic enzyme glycerol-3-phosphate dehydrogenase [NAD(+)] to synthesize sn-glycerol 3-phosphate. Second, the mitochondrial outer membrane enzyme glycerol-3-phosphate acyltransferase esterifies an acyl-group to the sn-1 position of sn-glycerol 3-phosphate to form 1-acyl-sn-glycerol 3-phosphate (lysophosphatidic acid or LPA). Third, the enzyme 1-acyl-sn-glycerol-3-phosphate acyltransferase converts LPA into phosphatidic acid (PA or 1,2-diacyl-sn-glycerol 3-phosphate) by esterifying an acyl-group to the sn-2 position of the glycerol backbone. PA is then transferred to the inner mitochondrial membrane to continue cardiolipin synthesis. Fourth, magnesium-dependent phosphatidate cytidylyltransferase catalyzes the conversion of PA into CDP-diacylglycerol. Fifth, CDP-diacylglycerol--glycerol-3-phosphate 3-phosphatidyltransferase synthesizes phosphatidylglycerophosphate (PGP). Sixth, phosphatidylglycerophosphatase and protein-tyrosine phosphatase dephosphorylates PGP to form phosphatidylglycerol (PG). Last, cardiolipin synthase catalyzes the synthesis of cardiolipin by transferring a phosphatidyl group from a second CDP-diacylglycerol to PG. It requires a divalent metal cation cofactor.

## References
PMID 3027100, PMID 3755721, PMID 3015943, PMID 1721057, PMID 16682971, PMID 16141072